Nucleotide sugar metabolism in Aeromonas veronii AER397
Subsystem of AGORA2 Aeromonas veronii AER397, a genome-scale metabolic model of Aeromonas veronii AER397, version 2.01. It holds 6 reactions and 15 genes.

1. GTP:alpha-D-glucose-1-phosphate guanylyltransferase
   D-Glucose 1-phosphate + GTP + H+ → GDP-glucose + Diphosphate  (cytosol)
   Genes: WP_005350896.1 or HMPREF1169_RS06140

2. CDP-3,6-dideoxy-D-glucose 2-epimerase
   CDP-3,6-dideoxy-D-glucose ⇌ CDP-3,6-dideoxy-D-mannose  (cytosol)
   Genes: HMPREF1169_RS04685 or WP_005350301.1 or HMPREF1169_RS04625 or WP_005350280.1

3. ADP:glucose-1-phosphate adenylyltransferase
   ADP + D-Glucose 1-phosphate + H+ ⇌ ADP alpha-D-glucoside(2-) + phosphate  (cytosol)
   Genes: WP_041202758.1 or FOB40_RS11825 [WP_005335848.1] or WP_005354710.1

4. Glucose-1-Phosphate Thymidylyltransferase, EC 2.7.7.24
   dTTP + D-Glucose 1-phosphate + H+ → dTDP-glucose(2-) + Diphosphate  (cytosol)
   Genes: WP_005352821.1 or HMPREF1169_RS10785
   MetaNetX MNXR69063

5. DTDPglucose 4, 6-Dehydratase, EC 4.2.1.46
   dTDP-glucose(2-) → dTDP-4-dehydro-6-deoxy-alpha-D-glucose(2-) + H2O  (cytosol)
   Genes: WP_005352824.1 or HMPREF1169_RS10795
   MetaNetX MNXR5009

6. ATP:D-ribose-5-phosphate 1-phosphotransferase
   ATP + alpha-D-Ribose 5-phosphate ⇌ ADP + H+ + D-Ribose 1,5-bisphosphate  (cytosol)
   Genes: HMPREF1169_RS06930 or FOB40_RS05655 [WP_005351181.1]

Genes: WP_005350896.1, HMPREF1169_RS06140, HMPREF1169_RS04685, WP_005350301.1, HMPREF1169_RS04625, WP_005350280.1, WP_041202758.1, FOB40_RS11825, WP_005354710.1, WP_005352821.1, HMPREF1169_RS10785, HMPREF1169_RS06930, FOB40_RS05655, WP_005352824.1, HMPREF1169_RS10795